Beta oxidation of even-chain fatty acids (mitochondrial) in Homo sapiens
Subsystem of blankName (saracardoso/Metabolic_Models), a genome-scale metabolic model of Homo sapiens. It holds 59 reactions and 13 genes.

- docosanoyl-CoA + FAD => (2E)-docosenoyl-CoA + FADH2 in the mitochondria. MAR03107 (EC 1.3.8.7, 1.3.8.8, 1.3.8.9, 1.3.99.-), encoded by ACADVL or ACADL or ACADM or ACAD9.
- (2E)-docosenoyl-CoA + H2O => 3-hydroxydocosanoyl-CoA in the mitochondria. MAR03108 (EC 4.2.1.17), encoded by HADHA and EHHADH and ECHS1.
- 3-hydroxydocosanoyl-CoA + NAD+ => 3-oxodocosanoyl-CoA + H+ + NADH in the mitochondria. MAR03109 (EC 1.1.1.35, 1.1.1.211), encoded by HSD17B10 and HADHA and HADH.
- 3-oxodocosanoyl-CoA + CoA => acetyl-CoA + eicosanoyl-CoA in the mitochondria. MAR03110 (EC 2.3.1.16, 1.1.1.211), encoded by HADHA and HADHB and ACAA2.
- eicosanoyl-CoA + FAD => (2E)-eicosenoyl-CoA + FADH2 in the mitochondria. MAR03111 (EC 1.3.8.7, 1.3.8.8, 1.3.8.9, 1.3.99.-), encoded by ACADVL or ACADL or ACADM or ACAD9.
- (2E)-eicosenoyl-CoA + H2O => 3-hydroxyeicosanoyl-CoA in the mitochondria. MAR03112 (EC 4.2.1.17), encoded by HADHA and EHHADH and ECHS1.
- 3-hydroxyeicosanoyl-CoA + NAD+ => 3-oxoeicosanoyl-CoA + H+ + NADH in the mitochondria. MAR03113 (EC 1.1.1.35, 1.1.1.211), encoded by HSD17B10 and HADHA and HADH.
- 3-oxoeicosanoyl-CoA + CoA => acetyl-CoA + stearoyl-CoA in the mitochondria. MAR03114 (EC 2.3.1.16, 1.1.1.211), encoded by HADHA and HADHB and ACAA2.
- FAD + stearoyl-CoA => (2E)-octadecenoyl-CoA + FADH2 in the mitochondria. MAR03115 (EC 1.3.8.7, 1.3.8.8, 1.3.8.9, 1.3.99.-), encoded by ACADVL or ACADL or ACADM or ACAD9. Closed in the default model.
- (2E)-octadecenoyl-CoA + H2O => 3-hydroxyoctadecanoyl-CoA in the mitochondria. MAR03116 (EC 4.2.1.17), encoded by HADHA and EHHADH and ECHS1.
- 3-hydroxyoctadecanoyl-CoA + NAD+ => 3-oxooctadecanoyl-CoA + H+ + NADH in the mitochondria. MAR03117 (EC 1.1.1.35, 1.1.1.211), encoded by HSD17B10 and HADHA and HADH.
- 3-oxooctadecanoyl-CoA + CoA => acetyl-CoA + palmitoyl-CoA in the mitochondria. MAR03118 (EC 2.3.1.16, 1.1.1.211), encoded by HADHA and HADHB and ACAA2.
- FAD + palmitoyl-CoA => (2E)-hexadecenoyl-CoA + FADH2 in the mitochondria. MAR03121 (EC 1.3.8.7, 1.3.8.8, 1.3.8.9, 1.3.99.-), encoded by ACADVL or ACADL or ACADM or ACAD9. PMID 13295225, 1540149. Closed in the default model.
- (2E)-hexadecenoyl-CoA + H2O => (S)-3-hydroxyhexadecanoyl-CoA in the mitochondria. MAR03122 (EC 4.2.1.17), encoded by HADHA and EHHADH and ECHS1. PMID 8012501, 8188243, 1550553.
- (S)-3-hydroxyhexadecanoyl-CoA + NAD+ => 3-oxopalmitoyl-CoA + H+ + NADH in the mitochondria. MAR03123 (EC 1.1.1.35, 1.1.1.211), encoded by HSD17B10 and HADHA and HADH. PMID 10231530, 10329704, 1550553, 1651711, 7150615, 8188243, 8687463, 9553139.
- 3-oxopalmitoyl-CoA + CoA => acetyl-CoA + myristoyl-CoA in the mitochondria. MAR03125 (EC 2.3.1.16, 1.1.1.211), encoded by HADHA and HADHB and ACAA2. PMID 10706581, 1121274, 1679347, 3194209, 6378901, 8241273.
- FAD + myristoyl-CoA => (2E)-tetradecenoyl-CoA + FADH2 in the mitochondria. MAR03128 (EC 1.3.8.7, 1.3.8.8, 1.3.8.9, 1.3.99.-), encoded by ACADVL or ACADL or ACADM or ACAD9. PMID 13295225, 1540149. Closed in the default model.
- (2E)-tetradecenoyl-CoA + H2O => (S)-3-hydroxytetradecanoyl-CoA in the mitochondria. MAR03129 (EC 4.2.1.17), encoded by HADHA and EHHADH and ECHS1. PMID 8012501, 8188243, 1550553.
- (S)-3-hydroxytetradecanoyl-CoA + NAD+ => 3-oxotetradecanoyl-CoA + H+ + NADH in the mitochondria. MAR03130 (EC 1.1.1.35, 1.1.1.211), encoded by HSD17B10 and HADHA and HADH. PMID 10231530, 10329704, 1550553, 1651711, 7150615, 8188243, 8687463, 9553139, 1550553.
- 3-oxotetradecanoyl-CoA + CoA => acetyl-CoA + lauroyl-CoA in the mitochondria. MAR03132 (EC 2.3.1.16, 1.1.1.211), encoded by HADHA and HADHB and ACAA2. PMID 1121274, 1679347, 3194209, 6378901, 8241273, 1550553.
- FAD + lauroyl-CoA => (2E)-dodecenoyl-CoA + FADH2 in the mitochondria. MAR03135 (EC 1.3.8.7, 1.3.8.8, 1.3.8.9, 1.3.99.-), encoded by ACADVL or ACADL or ACADM or ACAD9. PMID 13295225, 1540149. Closed in the default model.
- (2E)-dodecenoyl-CoA + H2O => (S)-3-hydroxydodecanoyl-CoA in the mitochondria. MAR03136 (EC 4.2.1.17), encoded by HADHA and EHHADH and ECHS1. PMID 8012501, 8188243, 13295248.
- (S)-3-hydroxydodecanoyl-CoA + NAD+ => 3-oxododecanoyl-CoA + H+ + NADH in the mitochondria. MAR03137 (EC 1.1.1.35, 1.1.1.211), encoded by HSD17B10 and HADHA and HADH. PMID 10231530, 10329704, 1550553, 1651711, 7150615, 8188243, 8687463, 9553139, 8687463.
- 3-oxododecanoyl-CoA + CoA => acetyl-CoA + decanoyl-CoA in the mitochondria. MAR03139 (EC 2.3.1.16, 1.1.1.211), encoded by HADHA and HADHB and ACAA2. PMID 1121274, 1679347, 3194209, 6378901, 8241273, 1550553.
- decanoyl-CoA + FAD => (2E)-decenoyl-CoA + FADH2 in the mitochondria. MAR03142 (EC 1.3.8.7, 1.3.99.-), encoded by ACADM or ACAD9. PMID 13295225, 3597357. Closed in the default model.
- (2E)-decenoyl-CoA + H2O => (S)-hydroxydecanoyl-CoA in the mitochondria. MAR03143 (EC 4.2.1.17), encoded by HADHA and EHHADH and ECHS1. PMID 8012501, 8188243, 13295248.
- (S)-hydroxydecanoyl-CoA + NAD+ => 3-oxodecanoyl-CoA + H+ + NADH in the mitochondria. MAR03144 (EC 1.1.1.35, 1.1.1.211), encoded by HSD17B10 and HADHA and HADH. PMID 10231530, 10329704, 1550553, 1651711, 7150615, 8188243, 8687463, 9553139, 8687463.
- 3-oxodecanoyl-CoA + CoA => acetyl-CoA + octanoyl-CoA in the mitochondria. MAR03146 (EC 2.3.1.16, 1.1.1.211), encoded by HADHA and HADHB and ACAA2. PMID 1121274, 1679347, 3194209, 6378901, 8241273, 1550553.
- FAD + octanoyl-CoA => (2E)-octenoyl-CoA + FADH2 in the mitochondria. MAR03149 (EC 1.3.8.7, 1.3.99.-), encoded by ACADM or ACAD9. PMID 13295225, 3597357. Closed in the default model.
- (2E)-octenoyl-CoA + H2O => (S)-hydroxyoctanoyl-CoA in the mitochondria. MAR03150 (EC 4.2.1.17), encoded by HADHA and EHHADH and ECHS1. PMID 8012501, 8188243, 13295248.
- (S)-hydroxyoctanoyl-CoA + NAD+ => 3-oxooctanoyl-CoA + H+ + NADH in the mitochondria. MAR03151 (EC 1.1.1.35, 1.1.1.211), encoded by HSD17B10 and HADHA and HADH. PMID 10231530, 10329704, 1550553, 1651711, 7150615, 8188243, 8687463, 9553139, 8687463.
- 3-oxooctanoyl-CoA + CoA => acetyl-CoA + hexanoyl-CoA in the mitochondria. MAR03153 (EC 2.3.1.16, 1.1.1.211), encoded by HADHA and HADHB and ACAA2. PMID 1121274, 1679347, 3194209, 6378901, 8241273, 1550553.
- FAD + hexanoyl-CoA => (2E)-hexenoyl-CoA + FADH2 in the mitochondria. MAR03156 (EC 1.3.8.5), encoded by ACADSB. PMID 13295225, 3597357. Closed in the default model.
- (2E)-hexenoyl-CoA + H2O => (S)-hydroxyhexanoyl-CoA in the mitochondria. MAR03157 (EC 4.2.1.17), encoded by HADHA and EHHADH and ECHS1. PMID 8012501, 8188243, 13295248.
- (S)-hydroxyhexanoyl-CoA + NAD+ => 3-oxohexanoyl-CoA + H+ + NADH in the mitochondria. MAR03158 (EC 1.1.1.35, 1.1.1.211), encoded by HSD17B10 and HADHA and HADH. PMID 10231530, 10329704, 1550553, 1651711, 7150615, 8188243, 8687463, 9553139, 8687463.
- 3-oxohexanoyl-CoA + CoA => acetyl-CoA + butyryl-CoA in the mitochondria. MAR03160 (EC 2.3.1.16, 1.1.1.211), encoded by HADHA and HADHB and ACAA2. PMID 10806397, 1121274, 1679347, 1735445, 1979337, 2048733, 3194209, 6378901, 8241273, 1550553.
- (9E)-tetradecenoyl-CoA + 6 CoA + 5 FAD + 6 H2O + 6 NAD+ => 7 acetyl-CoA + 5 FADH2 + 6 H+ + 6 NADH in the mitochondria. MAR03398 (EC 4.2.1.17, 1.1.1.35, 1.1.1.211, 1.3.8.7, 1.3.8.8, 1.3.8.9, 2.3.1.16), encoded by ACAA1 or HSD17B10 or ACADVL or HADHA or ACADL or ACADM or ECHS1 or HADHB or HADH or ACAA2 or ACAD9. Closed in the default model.
- (13Z)-octadecenoyl-CoA + 8 CoA + 7 FAD + 8 H2O + 8 NAD+ => 9 acetyl-CoA + 7 FADH2 + 8 H+ + 8 NADH in the mitochondria. MAR03406 (EC 4.2.1.17, 1.1.1.35, 1.1.1.211, 1.3.8.7, 1.3.8.8, 1.3.8.9, 2.3.1.16), encoded by ACAA1 or HSD17B10 or ACADVL or HADHA or ACADL or ACADM or ECHS1 or HADHB or HADH or ACAA2 or ACAD9. Closed in the default model.
- (9E)-octadecenoyl-CoA + 8 CoA + 7 FAD + 8 H2O + 8 NAD+ => 9 acetyl-CoA + 7 FADH2 + 8 H+ + 8 NADH in the mitochondria. MAR03407 (EC 4.2.1.17, 1.1.1.35, 1.1.1.211, 1.3.8.7, 1.3.8.8, 1.3.8.9, 2.3.1.16), encoded by ACAA1 or HSD17B10 or ACADVL or HADHA or ACADL or ACADM or ECHS1 or HADHB or HADH or ACAA2 or ACAD9. Closed in the default model.
- (7Z)-octadecenoyl-CoA + 8 CoA + 7 FAD + 8 H2O + 8 NAD+ => 9 acetyl-CoA + 7 FADH2 + 8 H+ + 8 NADH in the mitochondria. MAR03408 (EC 4.2.1.17, 1.1.1.35, 1.1.1.211, 1.3.8.7, 1.3.8.8, 1.3.8.9, 2.3.1.16), encoded by ACAA1 or HSD17B10 or ACADVL or HADHA or ACADL or ACADM or ECHS1 or HADHB or HADH or ACAA2 or ACAD9. Closed in the default model.
- (6Z,9Z)-octadecadienoyl-CoA + 8 CoA + 6 FAD + 8 H2O + 8 NAD+ => 9 acetyl-CoA + 6 FADH2 + 8 H+ + 8 NADH in the mitochondria. MAR03409 (EC 4.2.1.17, 1.1.1.35, 1.1.1.211, 1.3.8.7, 1.3.8.8, 1.3.8.9, 2.3.1.16), encoded by ACAA1 or HSD17B10 or ACADVL or HADHA or ACADL or ACADM or ECHS1 or HADHB or HADH or ACAA2 or ACAD9. Closed in the default model.
- 9-eicosenoyl-CoA + 9 CoA + 8 FAD + 9 H2O + 9 NAD+ => 10 acetyl-CoA + 8 FADH2 + 9 H+ + 9 NADH in the mitochondria. MAR03411 (EC 4.2.1.17, 1.1.1.35, 1.1.1.211, 1.3.8.7, 1.3.8.8, 1.3.8.9, 2.3.1.16), encoded by ACAA1 or HSD17B10 or ACADVL or HADHA or ACADL or ACADM or ECHS1 or HADHB or HADH or ACAA2 or ACAD9. Closed in the default model.
- (8Z,11Z)-eicosadienoyl-CoA + 9 CoA + 7 FAD + 9 H2O + 9 NAD+ => 10 acetyl-CoA + 7 FADH2 + 9 H+ + 9 NADH in the mitochondria. MAR03413 (EC 4.2.1.17, 1.1.1.35, 1.1.1.211, 1.3.8.7, 1.3.8.8, 1.3.8.9, 2.3.1.16), encoded by ACAA1 or HSD17B10 or ACADVL or HADHA or ACADL or ACADM or ECHS1 or HADHB or HADH or ACAA2 or ACAD9. Closed in the default model.
- (5Z,8Z,11Z)-eicosatrienoyl-CoA + 9 CoA + 6 FAD + 9 H2O + 9 NAD+ => 10 acetyl-CoA + 6 FADH2 + 9 H+ + 9 NADH in the mitochondria. MAR03414 (EC 4.2.1.17, 1.1.1.35, 1.1.1.211, 1.3.8.7, 1.3.8.8, 1.3.8.9, 2.3.1.16), encoded by ACAA1 or HSD17B10 or ACADVL or HADHA or ACADL or ACADM or ECHS1 or HADHB or HADH or ACAA2 or ACAD9. Closed in the default model.
- (11Z)-docosenoyl-CoA + 10 CoA + 9 FAD + 10 H2O + 10 NAD+ => 11 acetyl-CoA + 9 FADH2 + 10 H+ + 10 NADH in the mitochondria. MAR03416 (EC 4.2.1.17, 1.1.1.35, 1.1.1.211, 1.3.8.7, 1.3.8.8, 1.3.8.9, 2.3.1.16), encoded by ACAA1 or HSD17B10 or ACADVL or HADHA or ACADL or ACADM or ECHS1 or HADHB or HADH or ACAA2 or ACAD9. Closed in the default model.
- (7Z,10Z,13Z,16Z)-docosatetraenoyl-CoA + 10 CoA + 6 FAD + 10 H2O + 10 NAD+ => 11 acetyl-CoA + 6 FADH2 + 10 H+ + 10 NADH in the mitochondria. MAR03421 (EC 4.2.1.17, 1.1.1.35, 1.1.1.211, 1.3.8.7, 1.3.8.8, 1.3.8.9, 2.3.1.16), encoded by ACAA1 or HSD17B10 or ACADVL or HADHA or ACADL or ACADM or ECHS1 or HADHB or HADH or ACAA2 or ACAD9. Closed in the default model.
- (4Z,7Z,10Z,13Z,16Z)-docosapentaenoyl-CoA + 10 CoA + 5 FAD + 10 H2O + 10 NAD+ => 11 acetyl-CoA + 5 FADH2 + 10 H+ + 10 NADH in the mitochondria. MAR03422 (EC 4.2.1.17, 1.1.1.35, 1.1.1.211, 1.3.8.7, 1.3.8.8, 1.3.8.9, 2.3.1.16), encoded by ACAA1 or HSD17B10 or ACADVL or HADHA or ACADL or ACADM or ECHS1 or HADHB or HADH or ACAA2 or ACAD9. Closed in the default model.
- (11Z,14Z)-eicosadienoyl-CoA + 9 CoA + 7 FAD + 9 H2O + 9 NAD+ => 10 acetyl-CoA + 7 FADH2 + 9 H+ + 9 NADH in the mitochondria. MAR03423 (EC 4.2.1.17, 1.1.1.35, 1.1.1.211, 1.3.8.7, 1.3.8.8, 1.3.8.9, 2.3.1.16), encoded by ACAA1 or HSD17B10 or ACADVL or HADHA or ACADL or ACADM or ECHS1 or HADHB or HADH or ACAA2 or ACAD9. Closed in the default model.
- (13Z,16Z)-docosadienoyl-CoA + 10 CoA + 8 FAD + 10 H2O + 10 NAD+ => 11 acetyl-CoA + 8 FADH2 + 10 H+ + 10 NADH in the mitochondria. MAR03424 (EC 4.2.1.17, 1.1.1.35, 1.1.1.211, 1.3.8.7, 1.3.8.8, 1.3.8.9, 2.3.1.16), encoded by ACAA1 or HSD17B10 or ACADVL or HADHA or ACADL or ACADM or ECHS1 or HADHB or HADH or ACAA2 or ACAD9. Closed in the default model.
- 10,13,16-docosatrienoyl-CoA + 10 CoA + 7 FAD + 10 H2O + 10 NAD+ => 11 acetyl-CoA + 7 FADH2 + 10 H+ + 10 NADH in the mitochondria. MAR03425 (EC 4.2.1.17, 1.1.1.35, 1.1.1.211, 1.3.8.7, 1.3.8.8, 1.3.8.9, 2.3.1.16), encoded by ACAA1 or HSD17B10 or ACADVL or HADHA or ACADL or ACADM or ECHS1 or HADHB or HADH or ACAA2 or ACAD9. Closed in the default model.
- 8 CoA + 5 FAD + 8 H2O + linolenoyl-CoA + 8 NAD+ => 9 acetyl-CoA + 5 FADH2 + 8 H+ + 8 NADH in the mitochondria. MAR03426 (EC 4.2.1.17, 1.1.1.35, 1.1.1.211, 1.3.8.7, 1.3.8.8, 1.3.8.9, 2.3.1.16), encoded by ACAA1 or HSD17B10 or ACADVL or HADHA or ACADL or ACADM or ECHS1 or HADHB or HADH or ACAA2 or ACAD9. Closed in the default model.
- (6Z,9Z,12Z,15Z)-octadecatetraenoyl-CoA + 8 CoA + 4 FAD + 8 H2O + 8 NAD+ => 9 acetyl-CoA + 4 FADH2 + 8 H+ + 8 NADH in the mitochondria. MAR09719 (EC 4.2.1.17, 1.1.1.35, 1.1.1.211, 1.3.8.7, 1.3.8.8, 1.3.8.9, 2.3.1.16), encoded by ACAA1 or HSD17B10 or ACADVL or HADHA or ACADL or ACADM or ECHS1 or HADHB or HADH or ACAA2 or ACAD9. Closed in the default model.
- (8Z,11Z,14Z,17Z)-eicosatetraenoyl-CoA + 9 CoA + 5 FAD + 9 H2O + 9 NAD+ => 10 acetyl-CoA + 5 FADH2 + 9 H+ + 9 NADH in the mitochondria. MAR03427 (EC 4.2.1.17, 1.1.1.35, 1.1.1.211, 1.3.8.7, 1.3.8.8, 1.3.8.9, 2.3.1.16), encoded by ACAA1 or HSD17B10 or ACADVL or HADHA or ACADL or ACADM or ECHS1 or HADHB or HADH or ACAA2 or ACAD9. Closed in the default model.
- (5Z,8Z,11Z,14Z,17Z)-eicosapentaenoyl-CoA + 9 CoA + 4 FAD + 9 H2O + 9 NAD+ => 10 acetyl-CoA + 4 FADH2 + 9 H+ + 9 NADH in the mitochondria. MAR03428 (EC 4.2.1.17, 1.1.1.35, 1.1.1.211, 1.3.8.7, 1.3.8.8, 1.3.8.9, 2.3.1.16), encoded by ACAA1 or HSD17B10 or ACADVL or HADHA or ACADL or ACADM or ECHS1 or HADHB or HADH or ACAA2 or ACAD9. Closed in the default model.
- (7Z,10Z,13Z,16Z,19Z)-docosapentaenoyl-CoA + 10 CoA + 5 FAD + 10 H2O + 10 NAD+ => 11 acetyl-CoA + 5 FADH2 + 10 H+ + 10 NADH in the mitochondria. MAR03429 (EC 4.2.1.17, 1.1.1.35, 1.1.1.211, 1.3.8.7, 1.3.8.8, 1.3.8.9, 2.3.1.16), encoded by ACAA1 or HSD17B10 or ACADVL or HADHA or ACADL or ACADM or ECHS1 or HADHB or HADH or ACAA2 or ACAD9. Closed in the default model.
- (4Z,7Z,10Z,13Z,16Z,19Z)-docosahexaenoyl-CoA + 10 CoA + 4 FAD + 10 H2O + 10 NAD+ => 11 acetyl-CoA + 4 FADH2 + 10 H+ + 10 NADH in the mitochondria. MAR03430 (EC 4.2.1.17, 1.1.1.35, 1.1.1.211, 1.3.8.7, 1.3.8.8, 1.3.8.9, 2.3.1.16), encoded by ACAA1 or HSD17B10 or ACADVL or HADHA or ACADL or ACADM or ECHS1 or HADHB or HADH or ACAA2 or ACAD9. Closed in the default model.
- (11Z,14Z,17Z)-eicosatrienoyl-CoA + 9 CoA + 6 FAD + 9 H2O + 9 NAD+ => 10 acetyl-CoA + 6 FADH2 + 9 H+ + 9 NADH in the mitochondria. MAR03431 (EC 4.2.1.17, 1.1.1.35, 1.1.1.211, 1.3.8.7, 1.3.8.8, 1.3.8.9, 2.3.1.16), encoded by ACAA1 or HSD17B10 or ACADVL or HADHA or ACADL or ACADM or ECHS1 or HADHB or HADH or ACAA2 or ACAD9. Closed in the default model.
- 13,16,19-docosatrienoyl-CoA + 10 CoA + 7 FAD + 10 H2O + 10 NAD+ => 11 acetyl-CoA + 7 FADH2 + 10 H+ + 10 NADH in the mitochondria. MAR03432 (EC 4.2.1.17, 1.1.1.35, 1.1.1.211, 1.3.8.7, 1.3.8.8, 1.3.8.9, 2.3.1.16), encoded by ACAA1 or HSD17B10 or ACADVL or HADHA or ACADL or ACADM or ECHS1 or HADHB or HADH or ACAA2 or ACAD9. Closed in the default model.
- 10,13,16,19-docosatetraenoyl-CoA + 10 CoA + 6 FAD + 10 H2O + 10 NAD+ => 11 acetyl-CoA + 6 FADH2 + 10 H+ + 10 NADH in the mitochondria. MAR03433 (EC 4.2.1.17, 1.1.1.35, 1.1.1.211, 1.3.8.7, 1.3.8.8, 1.3.8.9, 2.3.1.16), encoded by ACAA1 or HSD17B10 or ACADVL or HADHA or ACADL or ACADM or ECHS1 or HADHB or HADH or ACAA2 or ACAD9. Closed in the default model.